One subsystem of acMicro-1 (celawson87/reverseEcology), a genome-scale metabolic model of an organism or community that the file does not name: 12 reactions and 2 genes.
The model file names no subsystems; reactions are grouped by the subsystem or pathway that their identifiers have in BiGG, VMH, KEGG or MetaCyc, so a group may be only a fragment of its pathway.

1. (S)-3-Hydroxytetradecanoyl-CoA hydro-lyase, EC 4.2.1.17, 4.2.1.74
   (S)-3-Hydroxytetradecanoyl-CoA <=> H2O + (2E)-Tetradecenoyl-CoA  (cytosol)
   Genes: acMicro-1_CDS_711 or acMicro-1_CDS_303

2. (S)-Hydroxydecanoyl-CoA:NAD+ oxidoreductase, EC 1.1.1.211, 1.1.1.35
   NAD + (S)-Hydroxydecanoyl-CoA <=> NADH + H+ + 3-Oxodecanoyl-CoA  (cytosol)
   Genes: unknown gene and (acMicro-1_CDS_711 or acMicro-1_CDS_303)

3. (S)-Hydroxydecanoyl-CoA hydro-lyase, EC 4.2.1.17, 4.2.1.74
   (S)-Hydroxydecanoyl-CoA <=> H2O + (2E)-Decenoyl-CoA  (cytosol)
   Genes: acMicro-1_CDS_711 or acMicro-1_CDS_303

4. (S)-3-Hydroxydodecanoyl-CoA hydro-lyase, EC 4.2.1.17, 4.2.1.74
   (S)-3-Hydroxydodecanoyl-CoA <=> H2O + (2E)-Dodecenoyl-CoA  (cytosol)
   Genes: acMicro-1_CDS_711 or acMicro-1_CDS_303

5. (S)-3-Hydroxyhexadecanoyl-CoA:NAD+ oxidoreductase, EC 1.1.1.211, 1.1.1.35
   NAD + (S)-3-Hydroxyhexadecanoyl-CoA <=> NADH + H+ + 3-Oxopalmitoyl-CoA  (cytosol)
   Genes: unknown gene and (acMicro-1_CDS_711 or acMicro-1_CDS_303)

6. (S)-Hydroxyoctanoyl-CoA:NAD+ oxidoreductase, EC 1.1.1.211, 1.1.1.35
   NAD + (S)-Hydroxyoctanoyl-CoA <=> NADH + H+ + 3-Oxooctanoyl-CoA  (cytosol)
   Genes: unknown gene and (acMicro-1_CDS_711 or acMicro-1_CDS_303)

7. (S)-3-Hydroxydodecanoyl-CoA:NAD+ oxidoreductase, EC 1.1.1.211, 1.1.1.35
   NAD + (S)-3-Hydroxydodecanoyl-CoA <=> NADH + H+ + 3-Oxododecanoyl-CoA  (cytosol)
   Genes: unknown gene and (acMicro-1_CDS_711 or acMicro-1_CDS_303)

8. (S)-Hydroxyhexanoyl-CoA hydro-lyase, EC 4.2.1.-, 4.2.1.17, 4.2.1.74
   (S)-Hydroxyhexanoyl-CoA <=> H2O + (2E)-Hexenoyl-CoA  (cytosol)
   Genes: acMicro-1_CDS_711 or acMicro-1_CDS_303

9. (S)-Hydroxyhexanoyl-CoA:NAD+ oxidoreductase, EC 1.1.1.211, 1.1.1.35
   NAD + (S)-Hydroxyhexanoyl-CoA <=> NADH + H+ + 3-Oxohexanoyl-CoA  (cytosol)
   Genes: unknown gene and (acMicro-1_CDS_711 or acMicro-1_CDS_303)

10. (S)-3-Hydroxyhexadecanoyl-CoA hydro-lyase, EC 4.2.1.17, 4.2.1.74
   (S)-3-Hydroxyhexadecanoyl-CoA <=> H2O + (2E)-Hexadecenoyl-CoA  (cytosol)
   Genes: acMicro-1_CDS_711 or acMicro-1_CDS_303

11. (S)-Hydroxyoctanoyl-CoA hydro-lyase, EC 4.2.1.17, 4.2.1.74
   (S)-Hydroxyoctanoyl-CoA <=> H2O + (2E)-Octenoyl-CoA  (cytosol)
   Genes: acMicro-1_CDS_711 or acMicro-1_CDS_303

12. (S)-3-Hydroxytetradecanoyl-CoA:NAD+ oxidoreductase, EC 1.1.1.211, 1.1.1.35
   NAD + (S)-3-Hydroxytetradecanoyl-CoA <=> NADH + H+ + 3-Oxotetradecanoyl-CoA  (cytosol)
   Genes: unknown gene and (acMicro-1_CDS_711 or acMicro-1_CDS_303)

Subsystem: Fatty acid elongation